modelKMX_Amylase (edkerk/pcSecYeastSpecies): Transport (part 27 of 102)
Organism: an organism or community that the file does not name
21476 reactions and 269 genes.
The model file names no subsystems; reactions are grouped by the subsystem or pathway that their identifiers have in BiGG, VMH, KEGG or MetaCyc, so a group may be only a fragment of its pathway.

- 4 H2O[endoplasmic reticulum] + KLMA_60070_OG_M1_G1M9 [endoplasmic reticulum] => 4 D-glucose[endoplasmic reticulum] + KLMA_60070_OG_M1_M9 [endoplasmic reticulum]. KLMA_60070_OG_M1_ERNG_FLIII_NG_Rot2p_complex ER Glycan trimming III, no gene assigned.
- 4 H2O[endoplasmic reticulum] + KLMA_60070_OG_M1_M9 [endoplasmic reticulum] => 4 D-mannose [endoplasmic reticulum] + KLMA_60070_OG_M1_M8 [endoplasmic reticulum]. KLMA_60070_OG_M1_ERNG_FLIV_NG_Mns1p_complex ER demanosylation I, no gene assigned.
- H2O[endoplasmic reticulum] + GTP [endoplasmic reticulum] + KLMA_60070_OG_M1_M8 [endoplasmic reticulum] => H+[endoplasmic reticulum] + GDP [endoplasmic reticulum] + phosphate [endoplasmic reticulum] + KLMA_60070_OG_M1_M8_COP_coated [endoplasmic reticulum]. KLMA_60070_OG_M1_M8_COPII_TransM_ERGL1B_sec_Sec12p_Sar1p_Sec23p_Sec24p_Bet1p_Bos1p_complex Pre budding complex forming for soluble proteins, no gene assigned.
- KLMA_60070_OG_M1_M8_COP_coated [endoplasmic reticulum] => KLMA 60070 OG M1 M8 COP coated [cytoplasm]. KLMA_60070_OG_M1_M8_COPII_common_ERGLA_Sec12p_Sar1p_Sec23p_Sec24p_Erv29p COPII formation, no gene assigned.
- H2O [cytoplasm] + GTP [cytoplasm] + KLMA 60070 OG M1 M8 COP coated [cytoplasm] => H+ [cytoplasm] + phosphate [cytoplasm] + GDP [cytoplasm] + KLMA 60070 OG M1 M8[Golgi] [Golgi]. KLMA_60070_OG_M1_M8_COPII_common_ERGLA_Ypt1p_Uso1p_bug1p_Bet3p_Bet5p_Trs20p_Trs23p_Trs31p_Trs33p COPII fusion, no gene assigned.
- 18 H2O[endoplasmic reticulum] + 18 ATP [endoplasmic reticulum] + KLMA_60070_OG_M1_M9 [endoplasmic reticulum] => 18 H+[endoplasmic reticulum] + 18 phosphate [endoplasmic reticulum] + 18 ADP [endoplasmic reticulum] + KLMA_60070_OG_M1_M9_misf [endoplasmic reticulum]. KLMA 60070 OG M1 M9 ERAD misfold sec Kar2p complex, no gene assigned.
- 6-O-2-O-((2-aminoethyl)phosphoryl)-alpha-D-mannosyl-(1-2)-{alpha-D-mannosyl-2-O-((2-aminoethyl)phosphoryl)-(1-2)-alpha-D-mannosyl-(1-6)-2-O-((2-aminoethyl)phosphoryl)-alpha-D-mannosyl-(1-4)-alpha-D-glucosaminyl}-O-acyl-1-phosphatidyl-1D-myo-inositol [endoplasmic reticulum] + KLMA_30234 [endoplasmic reticulum] => H2O[endoplasmic reticulum] + KLMA_30234_GPI_G1 [endoplasmic reticulum]. KLMA_30234_GPI_the luminal part of the protein is attached to a GPI anchor via a phosphoethanolaminethe luminal part of the protein is attached to a GPI anchor via a phosphoethanolamine_GPIR_complex, no gene assigned.
- KLMA_30234_GPI_G1 [endoplasmic reticulum] => palmitate [endoplasmic reticulum membrane] + KLMA_30234_GPI_G2 [endoplasmic reticulum]. KLMA_30234_GPI_removes the acyl chain from the inositol_Bst1p, no gene assigned.
- 4 H2O[endoplasmic reticulum] + KLMA_60070_OG_M1_M9_misf_G1 [endoplasmic reticulum] => 4 D-mannose [endoplasmic reticulum] + KLMA_60070_OG_M1_M9_misf_G2 [endoplasmic reticulum]. KLMA_60070_OG_M1_M9_ER demanosylation_s_ERAD3A_sec_Mns1p_complex, no gene assigned.
- 4 H2O[endoplasmic reticulum] + KLMA_60070_OG_M1_M9_misf_G2 [endoplasmic reticulum] => 4 D-mannose [endoplasmic reticulum] + KLMA_60070_OG_M1_M9_misf_G3 [endoplasmic reticulum]. KLMA_60070_OG_M1_M9_ERNG_FL_NG_Htm1p_Pdi1P complex ER demanosylation, no gene assigned.
- 180 H2O[endoplasmic reticulum] + 180 ATP [endoplasmic reticulum] + KLMA_60070_OG_M1_M9_misf2 [endoplasmic reticulum] => 180 H+[endoplasmic reticulum] + 180 phosphate [endoplasmic reticulum] + 180 ADP [endoplasmic reticulum] + KLMA_60070_OG_M1_M9_misfolding_acc [endoplasmic reticulum]. KLMA 60070 OG M1 M9 cycle accumulation sec acc kar2p complex, no gene assigned.
- 15 H2O[endoplasmic reticulum] + 15 ATP [endoplasmic reticulum] + KLMA_60074 [endoplasmic reticulum] => 15 H+[endoplasmic reticulum] + 15 phosphate [endoplasmic reticulum] + 15 ADP [endoplasmic reticulum] + KLMA_60074_misf [endoplasmic reticulum]. KLMA 60074 ERAD misfold sec Kar2p complex, no gene assigned.
- 150 H2O[endoplasmic reticulum] + 150 ATP [endoplasmic reticulum] + KLMA_60074_misf2 [endoplasmic reticulum] => 150 H+[endoplasmic reticulum] + 150 phosphate [endoplasmic reticulum] + 150 ADP [endoplasmic reticulum] + KLMA_60074_misfolding_acc [endoplasmic reticulum]. KLMA 60074 cycle accumulation sec acc kar2p complex, no gene assigned.
- H2O[endoplasmic reticulum] + GTP [endoplasmic reticulum] + KLMA_60074 [endoplasmic reticulum] => H+[endoplasmic reticulum] + GDP [endoplasmic reticulum] + phosphate [endoplasmic reticulum] + KLMA_60074_COP_coated [endoplasmic reticulum]. KLMA_60074_COPII_TransM_ERGL1B_sec_Sec12p_Sar1p_Sec23p_Sec24p_Bet1p_Bos1p_complex Pre budding complex forming for soluble proteins, no gene assigned.
- KLMA_60074_COP_coated [endoplasmic reticulum] => KLMA 60074 COP coated [cytoplasm]. KLMA_60074_COPII_common_ERGLA_Sec12p_Sar1p_Sec23p_Sec24p_Erv29p COPII formation, no gene assigned.
- H2O [cytoplasm] + GTP [cytoplasm] + KLMA 60074 COP coated [cytoplasm] => H+ [cytoplasm] + phosphate [cytoplasm] + GDP [cytoplasm] + KLMA_60074[Golgi] [Golgi]. KLMA_60074_COPII_common_ERGLA_Ypt1p_Uso1p_bug1p_Bet3p_Bet5p_Trs20p_Trs23p_Trs31p_Trs33p COPII fusion, no gene assigned.
- 2.6 H2O[endoplasmic reticulum] + 2.6 ATP [endoplasmic reticulum] + KLMA_60077 [endoplasmic reticulum] => 2.6 H+[endoplasmic reticulum] + 2.6 phosphate [endoplasmic reticulum] + 2.6 ADP [endoplasmic reticulum] + KLMA_60077_Kar2ATPcplx [endoplasmic reticulum]. KLMA_60077_DSB_PDI_BIP_NEFS_complex Formation of folding complex with Kar2ATP and disulfide bond formation, no gene assigned.
- 3 H2O[endoplasmic reticulum] + 3 ATP [endoplasmic reticulum] + KLMA_60077_DSB [endoplasmic reticulum] => 3 H+[endoplasmic reticulum] + 3 phosphate [endoplasmic reticulum] + 3 ADP [endoplasmic reticulum] + KLMA_60077_DSB_misf [endoplasmic reticulum]. KLMA 60077 DSB ERAD misfold sec Kar2p complex, no gene assigned.
- H2O[endoplasmic reticulum] + GTP [endoplasmic reticulum] + KLMA_60077_DSB [endoplasmic reticulum] => H+[endoplasmic reticulum] + GDP [endoplasmic reticulum] + phosphate [endoplasmic reticulum] + KLMA_60077_DSB_COP_coated [endoplasmic reticulum]. KLMA_60077_DSB_s_COPII_normal_ERGL1A_sec_Sec12p_Sar1p_Sec23p_Sec24p_Erv29p_Bet1p_Bos1p_complex Pre budding complex forming for soluble proteins, no gene assigned.
- KLMA_60077_DSB_COP_coated [endoplasmic reticulum] => KLMA 60077 DSB COP coated [cytoplasm]. KLMA_60077_DSB_COPII_common_ERGLA_Sec12p_Sar1p_Sec23p_Sec24p_Erv29p COPII formation, no gene assigned.
- H2O [cytoplasm] + GTP [cytoplasm] + KLMA 60077 DSB COP coated [cytoplasm] => H+ [cytoplasm] + phosphate [cytoplasm] + GDP [cytoplasm] + KLMA 60077 DSB[Golgi] [Golgi]. KLMA_60077_DSB_COPII_common_ERGLA_Ypt1p_Uso1p_bug1p_Bet3p_Bet5p_Trs20p_Trs23p_Trs31p_Trs33p COPII fusion, no gene assigned.
- 11 H2O[endoplasmic reticulum] + 11 ATP [endoplasmic reticulum] + KLMA_60104 [endoplasmic reticulum] => 11 H+[endoplasmic reticulum] + 11 phosphate [endoplasmic reticulum] + 11 ADP [endoplasmic reticulum] + KLMA_60104_misf [endoplasmic reticulum]. KLMA 60104 ERAD misfold sec Kar2p complex, no gene assigned.
- 110 H2O[endoplasmic reticulum] + 110 ATP [endoplasmic reticulum] + KLMA_60104_misf2 [endoplasmic reticulum] => 110 H+[endoplasmic reticulum] + 110 phosphate [endoplasmic reticulum] + 110 ADP [endoplasmic reticulum] + KLMA_60104_misfolding_acc [endoplasmic reticulum]. KLMA 60104 cycle accumulation sec acc kar2p complex, no gene assigned.
- H2O[endoplasmic reticulum] + GTP [endoplasmic reticulum] + KLMA_60104 [endoplasmic reticulum] => H+[endoplasmic reticulum] + GDP [endoplasmic reticulum] + phosphate [endoplasmic reticulum] + KLMA_60104_COP_coated [endoplasmic reticulum]. KLMA_60104_s_COPII_normal_ERGL1A_sec_Sec12p_Sar1p_Sec23p_Sec24p_Erv29p_Bet1p_Bos1p_complex Pre budding complex forming for soluble proteins, no gene assigned.
- KLMA_60104_COP_coated [endoplasmic reticulum] => KLMA 60104 COP coated [cytoplasm]. KLMA_60104_COPII_common_ERGLA_Sec12p_Sar1p_Sec23p_Sec24p_Erv29p COPII formation, no gene assigned.
- H2O [cytoplasm] + GTP [cytoplasm] + KLMA 60104 COP coated [cytoplasm] => H+ [cytoplasm] + phosphate [cytoplasm] + GDP [cytoplasm] + KLMA_60104[Golgi] [Golgi]. KLMA_60104_COPII_common_ERGLA_Ypt1p_Uso1p_bug1p_Bet3p_Bet5p_Trs20p_Trs23p_Trs31p_Trs33p COPII fusion, no gene assigned.
- 2 H2O[endoplasmic reticulum] + KLMA_60113_G3M9 [endoplasmic reticulum] => 2 D-glucose[endoplasmic reticulum] + KLMA_60113_G2M9 [endoplasmic reticulum]. KLMA_60113_ERNG_FLI_NG_Cwh41p_complex ER Glycan trimming I, no gene assigned.
- 2 H2O[endoplasmic reticulum] + KLMA_60113_G2M9 [endoplasmic reticulum] => 2 D-glucose[endoplasmic reticulum] + KLMA_60113_G1M9 [endoplasmic reticulum]. KLMA_60113_ERNG_FLII_NG_Rot2p_complex ER Glycan trimming II, no gene assigned.
- 2 H2O[endoplasmic reticulum] + KLMA_60113_G1M9 [endoplasmic reticulum] => 2 D-glucose[endoplasmic reticulum] + KLMA_60113_M9 [endoplasmic reticulum]. KLMA_60113_ERNG_FLIII_NG_Rot2p_complex ER Glycan trimming III, no gene assigned.
- 2 H2O[endoplasmic reticulum] + KLMA_60113_M9 [endoplasmic reticulum] => 2 D-mannose [endoplasmic reticulum] + KLMA_60113_M8 [endoplasmic reticulum]. KLMA_60113_ERNG_FLIV_NG_Mns1p_complex ER demanosylation I, no gene assigned.
- H2O[endoplasmic reticulum] + GTP [endoplasmic reticulum] + KLMA_60113_M8 [endoplasmic reticulum] => H+[endoplasmic reticulum] + GDP [endoplasmic reticulum] + phosphate [endoplasmic reticulum] + KLMA_60113_M8_COP_coated [endoplasmic reticulum]. KLMA_60113_M8_COPII_TransM_ERGL1B_sec_Sec12p_Sar1p_Sec23p_Sec24p_Bet1p_Bos1p_complex Pre budding complex forming for soluble proteins, no gene assigned.
- KLMA_60113_M8_COP_coated [endoplasmic reticulum] => KLMA 60113 M8 COP coated [cytoplasm]. KLMA_60113_M8_COPII_common_ERGLA_Sec12p_Sar1p_Sec23p_Sec24p_Erv29p COPII formation, no gene assigned.
- H2O [cytoplasm] + GTP [cytoplasm] + KLMA 60113 M8 COP coated [cytoplasm] => H+ [cytoplasm] + phosphate [cytoplasm] + GDP [cytoplasm] + KLMA 60113 M8[Golgi] [Golgi]. KLMA_60113_M8_COPII_common_ERGLA_Ypt1p_Uso1p_bug1p_Bet3p_Bet5p_Trs20p_Trs23p_Trs31p_Trs33p COPII fusion, no gene assigned.
- 10 H2O[endoplasmic reticulum] + 10 ATP [endoplasmic reticulum] + KLMA_60113_M9 [endoplasmic reticulum] => 10 H+[endoplasmic reticulum] + 10 phosphate [endoplasmic reticulum] + 10 ADP [endoplasmic reticulum] + KLMA_60113_M9_misf [endoplasmic reticulum]. KLMA 60113 M9 ERAD misfold sec Kar2p complex, no gene assigned.
- 2 H2O[endoplasmic reticulum] + KLMA_60113_M9_misf_G1 [endoplasmic reticulum] => 2 D-mannose [endoplasmic reticulum] + KLMA_60113_M9_misf_G2 [endoplasmic reticulum]. KLMA_60113_M9_ER demanosylation_s_ERAD3A_sec_Mns1p_complex, no gene assigned.
- 2 H2O[endoplasmic reticulum] + KLMA_60113_M9_misf_G2 [endoplasmic reticulum] => 2 D-mannose [endoplasmic reticulum] + KLMA_60113_M9_misf_G3 [endoplasmic reticulum]. KLMA_60113_M9_ERNG_FL_NG_Htm1p_Pdi1P complex ER demanosylation, no gene assigned.
- 100 H2O[endoplasmic reticulum] + 100 ATP [endoplasmic reticulum] + KLMA_60113_M9_misf2 [endoplasmic reticulum] => 100 H+[endoplasmic reticulum] + 100 phosphate [endoplasmic reticulum] + 100 ADP [endoplasmic reticulum] + KLMA_60113_M9_misfolding_acc [endoplasmic reticulum]. KLMA 60113 M9 cycle accumulation sec acc kar2p complex, no gene assigned.
- 7 H2O[endoplasmic reticulum] + 7 ATP [endoplasmic reticulum] + KLMA_60164 [endoplasmic reticulum] => 7 H+[endoplasmic reticulum] + 7 phosphate [endoplasmic reticulum] + 7 ADP [endoplasmic reticulum] + KLMA_60164_misf [endoplasmic reticulum]. KLMA 60164 ERAD misfold sec Kar2p complex, no gene assigned.
- 70 H2O[endoplasmic reticulum] + 70 ATP [endoplasmic reticulum] + KLMA_60164_misf2 [endoplasmic reticulum] => 70 H+[endoplasmic reticulum] + 70 phosphate [endoplasmic reticulum] + 70 ADP [endoplasmic reticulum] + KLMA_60164_misfolding_acc [endoplasmic reticulum]. KLMA 60164 cycle accumulation sec acc kar2p complex, no gene assigned.
- H2O[endoplasmic reticulum] + GTP [endoplasmic reticulum] + KLMA_60164 [endoplasmic reticulum] => H+[endoplasmic reticulum] + GDP [endoplasmic reticulum] + phosphate [endoplasmic reticulum] + KLMA_60164_COP_coated [endoplasmic reticulum]. KLMA_60164_s_COPII_normal_ERGL1A_sec_Sec12p_Sar1p_Sec23p_Sec24p_Erv29p_Bet1p_Bos1p_complex Pre budding complex forming for soluble proteins, no gene assigned.
- KLMA_60164_COP_coated [endoplasmic reticulum] => KLMA 60164 COP coated [cytoplasm]. KLMA_60164_COPII_common_ERGLA_Sec12p_Sar1p_Sec23p_Sec24p_Erv29p COPII formation, no gene assigned.
- H2O [cytoplasm] + GTP [cytoplasm] + KLMA 60164 COP coated [cytoplasm] => H+ [cytoplasm] + phosphate [cytoplasm] + GDP [cytoplasm] + KLMA_60164[Golgi] [Golgi]. KLMA_60164_COPII_common_ERGLA_Ypt1p_Uso1p_bug1p_Bet3p_Bet5p_Trs20p_Trs23p_Trs31p_Trs33p COPII fusion, no gene assigned.
- H2O[endoplasmic reticulum] + KLMA_60180_G3M9 [endoplasmic reticulum] => D-glucose[endoplasmic reticulum] + KLMA_60180_G2M9 [endoplasmic reticulum]. KLMA_60180_ERNG_FLI_NG_Cwh41p_complex ER Glycan trimming I, no gene assigned.
- H2O[endoplasmic reticulum] + KLMA_60180_G2M9 [endoplasmic reticulum] => D-glucose[endoplasmic reticulum] + KLMA_60180_G1M9 [endoplasmic reticulum]. KLMA_60180_ERNG_FLII_NG_Rot2p_complex ER Glycan trimming II, no gene assigned.
- H2O[endoplasmic reticulum] + KLMA_60180_G1M9 [endoplasmic reticulum] => D-glucose[endoplasmic reticulum] + KLMA_60180_M9 [endoplasmic reticulum]. KLMA_60180_ERNG_FLIII_NG_Rot2p_complex ER Glycan trimming III, no gene assigned.
- H2O[endoplasmic reticulum] + KLMA_60180_M9 [endoplasmic reticulum] => D-mannose [endoplasmic reticulum] + KLMA_60180_M8 [endoplasmic reticulum]. KLMA_60180_ERNG_FLIV_NG_Mns1p_complex ER demanosylation I, no gene assigned.
- H2O[endoplasmic reticulum] + GTP [endoplasmic reticulum] + KLMA_60180_M8 [endoplasmic reticulum] => H+[endoplasmic reticulum] + GDP [endoplasmic reticulum] + phosphate [endoplasmic reticulum] + KLMA_60180_M8_COP_coated [endoplasmic reticulum]. KLMA_60180_M8_COPII_TransM_ERGL1B_sec_Sec12p_Sar1p_Sec23p_Sec24p_Bet1p_Bos1p_complex Pre budding complex forming for soluble proteins, no gene assigned.
- KLMA_60180_M8_COP_coated [endoplasmic reticulum] => KLMA 60180 M8 COP coated [cytoplasm]. KLMA_60180_M8_COPII_common_ERGLA_Sec12p_Sar1p_Sec23p_Sec24p_Erv29p COPII formation, no gene assigned.
- H2O [cytoplasm] + GTP [cytoplasm] + KLMA 60180 M8 COP coated [cytoplasm] => H+ [cytoplasm] + phosphate [cytoplasm] + GDP [cytoplasm] + KLMA 60180 M8[Golgi] [Golgi]. KLMA_60180_M8_COPII_common_ERGLA_Ypt1p_Uso1p_bug1p_Bet3p_Bet5p_Trs20p_Trs23p_Trs31p_Trs33p COPII fusion, no gene assigned.
- 15 H2O[endoplasmic reticulum] + 15 ATP [endoplasmic reticulum] + KLMA_60180_M9 [endoplasmic reticulum] => 15 H+[endoplasmic reticulum] + 15 phosphate [endoplasmic reticulum] + 15 ADP [endoplasmic reticulum] + KLMA_60180_M9_misf [endoplasmic reticulum]. KLMA 60180 M9 ERAD misfold sec Kar2p complex, no gene assigned.
- H2O[endoplasmic reticulum] + KLMA_60180_M9_misf_G1 [endoplasmic reticulum] => D-mannose [endoplasmic reticulum] + KLMA_60180_M9_misf_G2 [endoplasmic reticulum]. KLMA_60180_M9_ER demanosylation_s_ERAD3A_sec_Mns1p_complex, no gene assigned.
- H2O[endoplasmic reticulum] + KLMA_60180_M9_misf_G2 [endoplasmic reticulum] => D-mannose [endoplasmic reticulum] + KLMA_60180_M9_misf_G3 [endoplasmic reticulum]. KLMA_60180_M9_ERNG_FL_NG_Htm1p_Pdi1P complex ER demanosylation, no gene assigned.
- 150 H2O[endoplasmic reticulum] + 150 ATP [endoplasmic reticulum] + KLMA_60180_M9_misf2 [endoplasmic reticulum] => 150 H+[endoplasmic reticulum] + 150 phosphate [endoplasmic reticulum] + 150 ADP [endoplasmic reticulum] + KLMA_60180_M9_misfolding_acc [endoplasmic reticulum]. KLMA 60180 M9 cycle accumulation sec acc kar2p complex, no gene assigned.
- 4 H2O[endoplasmic reticulum] + KLMA_60181_G3M9 [endoplasmic reticulum] => 4 D-glucose[endoplasmic reticulum] + KLMA_60181_G2M9 [endoplasmic reticulum]. KLMA_60181_ERNG_FLI_NG_Cwh41p_complex ER Glycan trimming I, no gene assigned.
- 4 H2O[endoplasmic reticulum] + KLMA_60181_G2M9 [endoplasmic reticulum] => 4 D-glucose[endoplasmic reticulum] + KLMA_60181_G1M9 [endoplasmic reticulum]. KLMA_60181_ERNG_FLII_NG_Rot2p_complex ER Glycan trimming II, no gene assigned.
- 4 H2O[endoplasmic reticulum] + KLMA_60181_G1M9 [endoplasmic reticulum] => 4 D-glucose[endoplasmic reticulum] + KLMA_60181_M9 [endoplasmic reticulum]. KLMA_60181_ERNG_FLIII_NG_Rot2p_complex ER Glycan trimming III, no gene assigned.
- 4 H2O[endoplasmic reticulum] + KLMA_60181_M9 [endoplasmic reticulum] => 4 D-mannose [endoplasmic reticulum] + KLMA_60181_M8 [endoplasmic reticulum]. KLMA_60181_ERNG_FLIV_NG_Mns1p_complex ER demanosylation I, no gene assigned.
- H2O[endoplasmic reticulum] + GTP [endoplasmic reticulum] + KLMA_60181_M8 [endoplasmic reticulum] => H+[endoplasmic reticulum] + GDP [endoplasmic reticulum] + phosphate [endoplasmic reticulum] + KLMA_60181_M8_COP_coated [endoplasmic reticulum]. KLMA_60181_M8_s_COPII_normal_ERGL1A_sec_Sec12p_Sar1p_Sec23p_Sec24p_Erv29p_Bet1p_Bos1p_complex Pre budding complex forming for soluble proteins, no gene assigned.
- KLMA_60181_M8_COP_coated [endoplasmic reticulum] => KLMA 60181 M8 COP coated [cytoplasm]. KLMA_60181_M8_COPII_common_ERGLA_Sec12p_Sar1p_Sec23p_Sec24p_Erv29p COPII formation, no gene assigned.
- H2O [cytoplasm] + GTP [cytoplasm] + KLMA 60181 M8 COP coated [cytoplasm] => H+ [cytoplasm] + phosphate [cytoplasm] + GDP [cytoplasm] + KLMA 60181 M8[Golgi] [Golgi]. KLMA_60181_M8_COPII_common_ERGLA_Ypt1p_Uso1p_bug1p_Bet3p_Bet5p_Trs20p_Trs23p_Trs31p_Trs33p COPII fusion, no gene assigned.
- 11 H2O[endoplasmic reticulum] + 11 ATP [endoplasmic reticulum] + KLMA_60181_M9 [endoplasmic reticulum] => 11 H+[endoplasmic reticulum] + 11 phosphate [endoplasmic reticulum] + 11 ADP [endoplasmic reticulum] + KLMA_60181_M9_misf [endoplasmic reticulum]. KLMA 60181 M9 ERAD misfold sec Kar2p complex, no gene assigned.
- 4 H2O[endoplasmic reticulum] + KLMA_60181_M9_misf_G1 [endoplasmic reticulum] => 4 D-mannose [endoplasmic reticulum] + KLMA_60181_M9_misf_G2 [endoplasmic reticulum]. KLMA_60181_M9_ER demanosylation_s_ERAD3A_sec_Mns1p_complex, no gene assigned.
- 4 H2O[endoplasmic reticulum] + KLMA_60181_M9_misf_G2 [endoplasmic reticulum] => 4 D-mannose [endoplasmic reticulum] + KLMA_60181_M9_misf_G3 [endoplasmic reticulum]. KLMA_60181_M9_ERNG_FL_NG_Htm1p_Pdi1P complex ER demanosylation, no gene assigned.
- 110 H2O[endoplasmic reticulum] + 110 ATP [endoplasmic reticulum] + KLMA_60181_M9_misf2 [endoplasmic reticulum] => 110 H+[endoplasmic reticulum] + 110 phosphate [endoplasmic reticulum] + 110 ADP [endoplasmic reticulum] + KLMA_60181_M9_misfolding_acc [endoplasmic reticulum]. KLMA 60181 M9 cycle accumulation sec acc kar2p complex, no gene assigned.
- 10 H2O[endoplasmic reticulum] + KLMA_60187_OG_M1_G3M9 [endoplasmic reticulum] => 10 D-glucose[endoplasmic reticulum] + KLMA_60187_OG_M1_G2M9 [endoplasmic reticulum]. KLMA_60187_OG_M1_ERNG_FLI_NG_Cwh41p_complex ER Glycan trimming I, no gene assigned.
- 10 H2O[endoplasmic reticulum] + KLMA_60187_OG_M1_G2M9 [endoplasmic reticulum] => 10 D-glucose[endoplasmic reticulum] + KLMA_60187_OG_M1_G1M9 [endoplasmic reticulum]. KLMA_60187_OG_M1_ERNG_FLII_NG_Rot2p_complex ER Glycan trimming II, no gene assigned.
- 10 H2O[endoplasmic reticulum] + KLMA_60187_OG_M1_G1M9 [endoplasmic reticulum] => 10 D-glucose[endoplasmic reticulum] + KLMA_60187_OG_M1_M9 [endoplasmic reticulum]. KLMA_60187_OG_M1_ERNG_FLIII_NG_Rot2p_complex ER Glycan trimming III, no gene assigned.
- 10 H2O[endoplasmic reticulum] + KLMA_60187_OG_M1_M9 [endoplasmic reticulum] => 10 D-mannose [endoplasmic reticulum] + KLMA_60187_OG_M1_M8 [endoplasmic reticulum]. KLMA_60187_OG_M1_ERNG_FLIV_NG_Mns1p_complex ER demanosylation I, no gene assigned.
- H2O[endoplasmic reticulum] + GTP [endoplasmic reticulum] + KLMA_60187_OG_M1_M8 [endoplasmic reticulum] => H+[endoplasmic reticulum] + GDP [endoplasmic reticulum] + phosphate [endoplasmic reticulum] + KLMA_60187_OG_M1_M8_COP_coated [endoplasmic reticulum]. KLMA_60187_OG_M1_M8_COPII_TransM_ERGL1B_sec_Sec12p_Sar1p_Sec23p_Sec24p_Bet1p_Bos1p_complex Pre budding complex forming for soluble proteins, no gene assigned.
- KLMA_60187_OG_M1_M8_COP_coated [endoplasmic reticulum] => KLMA 60187 OG M1 M8 COP coated [cytoplasm]. KLMA_60187_OG_M1_M8_COPII_common_ERGLA_Sec12p_Sar1p_Sec23p_Sec24p_Erv29p COPII formation, no gene assigned.
- H2O [cytoplasm] + GTP [cytoplasm] + KLMA 60187 OG M1 M8 COP coated [cytoplasm] => H+ [cytoplasm] + phosphate [cytoplasm] + GDP [cytoplasm] + KLMA 60187 OG M1 M8[Golgi] [Golgi]. KLMA_60187_OG_M1_M8_COPII_common_ERGLA_Ypt1p_Uso1p_bug1p_Bet3p_Bet5p_Trs20p_Trs23p_Trs31p_Trs33p COPII fusion, no gene assigned.
- 16 H2O[endoplasmic reticulum] + 16 ATP [endoplasmic reticulum] + KLMA_60187_OG_M1_M9 [endoplasmic reticulum] => 16 H+[endoplasmic reticulum] + 16 phosphate [endoplasmic reticulum] + 16 ADP [endoplasmic reticulum] + KLMA_60187_OG_M1_M9_misf [endoplasmic reticulum]. KLMA 60187 OG M1 M9 ERAD misfold sec Kar2p complex, no gene assigned.
- 10 H2O[endoplasmic reticulum] + KLMA_60187_OG_M1_M9_misf_G1 [endoplasmic reticulum] => 10 D-mannose [endoplasmic reticulum] + KLMA_60187_OG_M1_M9_misf_G2 [endoplasmic reticulum]. KLMA_60187_OG_M1_M9_ER demanosylation_s_ERAD3A_sec_Mns1p_complex, no gene assigned.
- 10 H2O[endoplasmic reticulum] + KLMA_60187_OG_M1_M9_misf_G2 [endoplasmic reticulum] => 10 D-mannose [endoplasmic reticulum] + KLMA_60187_OG_M1_M9_misf_G3 [endoplasmic reticulum]. KLMA_60187_OG_M1_M9_ERNG_FL_NG_Htm1p_Pdi1P complex ER demanosylation, no gene assigned.
- 6-O-2-O-((2-aminoethyl)phosphoryl)-alpha-D-mannosyl-(1-2)-{alpha-D-mannosyl-2-O-((2-aminoethyl)phosphoryl)-(1-2)-alpha-D-mannosyl-(1-6)-2-O-((2-aminoethyl)phosphoryl)-alpha-D-mannosyl-(1-4)-alpha-D-glucosaminyl}-O-acyl-1-phosphatidyl-1D-myo-inositol [endoplasmic reticulum] + KLMA_30485 [endoplasmic reticulum] => H2O[endoplasmic reticulum] + KLMA_30485_GPI_G1 [endoplasmic reticulum]. KLMA_30485_GPI_the luminal part of the protein is attached to a GPI anchor via a phosphoethanolaminethe luminal part of the protein is attached to a GPI anchor via a phosphoethanolamine_GPIR_complex, no gene assigned.
- KLMA_30485_GPI_G1 [endoplasmic reticulum] => palmitate [endoplasmic reticulum membrane] + KLMA_30485_GPI_G2 [endoplasmic reticulum]. KLMA_30485_GPI_removes the acyl chain from the inositol_Bst1p, no gene assigned.
- 160 H2O[endoplasmic reticulum] + 160 ATP [endoplasmic reticulum] + KLMA_60187_OG_M1_M9_misf2 [endoplasmic reticulum] => 160 H+[endoplasmic reticulum] + 160 phosphate [endoplasmic reticulum] + 160 ADP [endoplasmic reticulum] + KLMA_60187_OG_M1_M9_misfolding_acc [endoplasmic reticulum]. KLMA 60187 OG M1 M9 cycle accumulation sec acc kar2p complex, no gene assigned.
- 22 H2O[endoplasmic reticulum] + 22 ATP [endoplasmic reticulum] + KLMA_60192 [endoplasmic reticulum] => 22 H+[endoplasmic reticulum] + 22 phosphate [endoplasmic reticulum] + 22 ADP [endoplasmic reticulum] + KLMA_60192_misf [endoplasmic reticulum]. KLMA 60192 ERAD misfold sec Kar2p complex, no gene assigned.
- 220 H2O[endoplasmic reticulum] + 220 ATP [endoplasmic reticulum] + KLMA_60192_misf2 [endoplasmic reticulum] => 220 H+[endoplasmic reticulum] + 220 phosphate [endoplasmic reticulum] + 220 ADP [endoplasmic reticulum] + KLMA_60192_misfolding_acc [endoplasmic reticulum]. KLMA 60192 cycle accumulation sec acc kar2p complex, no gene assigned.
- H2O[endoplasmic reticulum] + GTP [endoplasmic reticulum] + KLMA_60192 [endoplasmic reticulum] => H+[endoplasmic reticulum] + GDP [endoplasmic reticulum] + phosphate [endoplasmic reticulum] + KLMA_60192_COP_coated [endoplasmic reticulum]. KLMA_60192_COPII_TransM_ERGL1B_sec_Sec12p_Sar1p_Sec23p_Sec24p_Bet1p_Bos1p_complex Pre budding complex forming for soluble proteins, no gene assigned.
- KLMA_60192_COP_coated [endoplasmic reticulum] => KLMA 60192 COP coated [cytoplasm]. KLMA_60192_COPII_common_ERGLA_Sec12p_Sar1p_Sec23p_Sec24p_Erv29p COPII formation, no gene assigned.
- H2O [cytoplasm] + GTP [cytoplasm] + KLMA 60192 COP coated [cytoplasm] => H+ [cytoplasm] + phosphate [cytoplasm] + GDP [cytoplasm] + KLMA_60192[Golgi] [Golgi]. KLMA_60192_COPII_common_ERGLA_Ypt1p_Uso1p_bug1p_Bet3p_Bet5p_Trs20p_Trs23p_Trs31p_Trs33p COPII fusion, no gene assigned.
- 2 H2O[endoplasmic reticulum] + 2 ATP [endoplasmic reticulum] + KLMA_60198 [endoplasmic reticulum] => 2 H+[endoplasmic reticulum] + 2 phosphate [endoplasmic reticulum] + 2 ADP [endoplasmic reticulum] + KLMA_60198_misf [endoplasmic reticulum]. KLMA 60198 ERAD misfold sec Kar2p complex, no gene assigned.
- 20 H2O[endoplasmic reticulum] + 20 ATP [endoplasmic reticulum] + KLMA_60198_misf2 [endoplasmic reticulum] => 20 H+[endoplasmic reticulum] + 20 phosphate [endoplasmic reticulum] + 20 ADP [endoplasmic reticulum] + KLMA_60198_misfolding_acc [endoplasmic reticulum]. KLMA 60198 cycle accumulation sec acc kar2p complex, no gene assigned.
- H2O[endoplasmic reticulum] + GTP [endoplasmic reticulum] + KLMA_60198 [endoplasmic reticulum] => H+[endoplasmic reticulum] + GDP [endoplasmic reticulum] + phosphate [endoplasmic reticulum] + KLMA_60198_COP_coated [endoplasmic reticulum]. KLMA_60198_COPII_TransM_ERGL1B_sec_Sec12p_Sar1p_Sec23p_Sec24p_Bet1p_Bos1p_complex Pre budding complex forming for soluble proteins, no gene assigned.
- KLMA_60198_COP_coated [endoplasmic reticulum] => KLMA 60198 COP coated [cytoplasm]. KLMA_60198_COPII_common_ERGLA_Sec12p_Sar1p_Sec23p_Sec24p_Erv29p COPII formation, no gene assigned.
- H2O [cytoplasm] + GTP [cytoplasm] + KLMA 60198 COP coated [cytoplasm] => H+ [cytoplasm] + phosphate [cytoplasm] + GDP [cytoplasm] + KLMA_60198[Golgi] [Golgi]. KLMA_60198_COPII_common_ERGLA_Ypt1p_Uso1p_bug1p_Bet3p_Bet5p_Trs20p_Trs23p_Trs31p_Trs33p COPII fusion, no gene assigned.
- 14 H2O[endoplasmic reticulum] + 14 ATP [endoplasmic reticulum] + KLMA_60221 [endoplasmic reticulum] => 14 H+[endoplasmic reticulum] + 14 phosphate [endoplasmic reticulum] + 14 ADP [endoplasmic reticulum] + KLMA_60221_misf [endoplasmic reticulum]. KLMA 60221 ERAD misfold sec Kar2p complex, no gene assigned.
- 140 H2O[endoplasmic reticulum] + 140 ATP [endoplasmic reticulum] + KLMA_60221_misf2 [endoplasmic reticulum] => 140 H+[endoplasmic reticulum] + 140 phosphate [endoplasmic reticulum] + 140 ADP [endoplasmic reticulum] + KLMA_60221_misfolding_acc [endoplasmic reticulum]. KLMA 60221 cycle accumulation sec acc kar2p complex, no gene assigned.
- H2O[endoplasmic reticulum] + GTP [endoplasmic reticulum] + KLMA_60221 [endoplasmic reticulum] => H+[endoplasmic reticulum] + GDP [endoplasmic reticulum] + phosphate [endoplasmic reticulum] + KLMA_60221_COP_coated [endoplasmic reticulum]. KLMA_60221_COPII_TransM_ERGL1B_sec_Sec12p_Sar1p_Sec23p_Sec24p_Bet1p_Bos1p_complex Pre budding complex forming for soluble proteins, no gene assigned.
- KLMA_60221_COP_coated [endoplasmic reticulum] => KLMA 60221 COP coated [cytoplasm]. KLMA_60221_COPII_common_ERGLA_Sec12p_Sar1p_Sec23p_Sec24p_Erv29p COPII formation, no gene assigned.
- H2O [cytoplasm] + GTP [cytoplasm] + KLMA 60221 COP coated [cytoplasm] => H+ [cytoplasm] + phosphate [cytoplasm] + GDP [cytoplasm] + KLMA_60221[Golgi] [Golgi]. KLMA_60221_COPII_common_ERGLA_Ypt1p_Uso1p_bug1p_Bet3p_Bet5p_Trs20p_Trs23p_Trs31p_Trs33p COPII fusion, no gene assigned.
- 4 H2O[endoplasmic reticulum] + KLMA_60256_G3M9 [endoplasmic reticulum] => 4 D-glucose[endoplasmic reticulum] + KLMA_60256_G2M9 [endoplasmic reticulum]. KLMA_60256_ERNG_FLI_NG_Cwh41p_complex ER Glycan trimming I, no gene assigned.
- 4 H2O[endoplasmic reticulum] + KLMA_60256_G2M9 [endoplasmic reticulum] => 4 D-glucose[endoplasmic reticulum] + KLMA_60256_G1M9 [endoplasmic reticulum]. KLMA_60256_ERNG_FLII_NG_Rot2p_complex ER Glycan trimming II, no gene assigned.
- 4 H2O[endoplasmic reticulum] + KLMA_60256_G1M9 [endoplasmic reticulum] => 4 D-glucose[endoplasmic reticulum] + KLMA_60256_M9 [endoplasmic reticulum]. KLMA_60256_ERNG_FLIII_NG_Rot2p_complex ER Glycan trimming III, no gene assigned.
- 4 H2O[endoplasmic reticulum] + KLMA_60256_M9 [endoplasmic reticulum] => 4 D-mannose [endoplasmic reticulum] + KLMA_60256_M8 [endoplasmic reticulum]. KLMA_60256_ERNG_FLIV_NG_Mns1p_complex ER demanosylation I, no gene assigned.
- H2O[endoplasmic reticulum] + GTP [endoplasmic reticulum] + KLMA_60256_M8 [endoplasmic reticulum] => H+[endoplasmic reticulum] + GDP [endoplasmic reticulum] + phosphate [endoplasmic reticulum] + KLMA_60256_M8_COP_coated [endoplasmic reticulum]. KLMA_60256_M8_COPII_TransM_ERGL1B_sec_Sec12p_Sar1p_Sec23p_Sec24p_Bet1p_Bos1p_complex Pre budding complex forming for soluble proteins, no gene assigned.
- KLMA_60256_M8_COP_coated [endoplasmic reticulum] => KLMA 60256 M8 COP coated [cytoplasm]. KLMA_60256_M8_COPII_common_ERGLA_Sec12p_Sar1p_Sec23p_Sec24p_Erv29p COPII formation, no gene assigned.
- H2O [cytoplasm] + GTP [cytoplasm] + KLMA 60256 M8 COP coated [cytoplasm] => H+ [cytoplasm] + phosphate [cytoplasm] + GDP [cytoplasm] + KLMA 60256 M8[Golgi] [Golgi]. KLMA_60256_M8_COPII_common_ERGLA_Ypt1p_Uso1p_bug1p_Bet3p_Bet5p_Trs20p_Trs23p_Trs31p_Trs33p COPII fusion, no gene assigned.
- 16 H2O[endoplasmic reticulum] + 16 ATP [endoplasmic reticulum] + KLMA_60256_M9 [endoplasmic reticulum] => 16 H+[endoplasmic reticulum] + 16 phosphate [endoplasmic reticulum] + 16 ADP [endoplasmic reticulum] + KLMA_60256_M9_misf [endoplasmic reticulum]. KLMA 60256 M9 ERAD misfold sec Kar2p complex, no gene assigned.
- 4 H2O[endoplasmic reticulum] + KLMA_60256_M9_misf_G1 [endoplasmic reticulum] => 4 D-mannose [endoplasmic reticulum] + KLMA_60256_M9_misf_G2 [endoplasmic reticulum]. KLMA_60256_M9_ER demanosylation_s_ERAD3A_sec_Mns1p_complex, no gene assigned.
- 4 H2O[endoplasmic reticulum] + KLMA_60256_M9_misf_G2 [endoplasmic reticulum] => 4 D-mannose [endoplasmic reticulum] + KLMA_60256_M9_misf_G3 [endoplasmic reticulum]. KLMA_60256_M9_ERNG_FL_NG_Htm1p_Pdi1P complex ER demanosylation, no gene assigned.
- 160 H2O[endoplasmic reticulum] + 160 ATP [endoplasmic reticulum] + KLMA_60256_M9_misf2 [endoplasmic reticulum] => 160 H+[endoplasmic reticulum] + 160 phosphate [endoplasmic reticulum] + 160 ADP [endoplasmic reticulum] + KLMA_60256_M9_misfolding_acc [endoplasmic reticulum]. KLMA 60256 M9 cycle accumulation sec acc kar2p complex, no gene assigned.
- 2 H2O[endoplasmic reticulum] + KLMA_60263_G3M9 [endoplasmic reticulum] => 2 D-glucose[endoplasmic reticulum] + KLMA_60263_G2M9 [endoplasmic reticulum]. KLMA_60263_ERNG_FLI_NG_Cwh41p_complex ER Glycan trimming I, no gene assigned.
- 2 H2O[endoplasmic reticulum] + KLMA_60263_G2M9 [endoplasmic reticulum] => 2 D-glucose[endoplasmic reticulum] + KLMA_60263_G1M9 [endoplasmic reticulum]. KLMA_60263_ERNG_FLII_NG_Rot2p_complex ER Glycan trimming II, no gene assigned.
- 2 H2O[endoplasmic reticulum] + KLMA_60263_G1M9 [endoplasmic reticulum] => 2 D-glucose[endoplasmic reticulum] + KLMA_60263_M9 [endoplasmic reticulum]. KLMA_60263_ERNG_FLIII_NG_Rot2p_complex ER Glycan trimming III, no gene assigned.
- 2 H2O[endoplasmic reticulum] + KLMA_60263_M9 [endoplasmic reticulum] => 2 D-mannose [endoplasmic reticulum] + KLMA_60263_M8 [endoplasmic reticulum]. KLMA_60263_ERNG_FLIV_NG_Mns1p_complex ER demanosylation I, no gene assigned.
- H2O[endoplasmic reticulum] + GTP [endoplasmic reticulum] + KLMA_60263_M8 [endoplasmic reticulum] => H+[endoplasmic reticulum] + GDP [endoplasmic reticulum] + phosphate [endoplasmic reticulum] + KLMA_60263_M8_COP_coated [endoplasmic reticulum]. KLMA_60263_M8_COPII_TransM_ERGL1B_sec_Sec12p_Sar1p_Sec23p_Sec24p_Bet1p_Bos1p_complex Pre budding complex forming for soluble proteins, no gene assigned.
- KLMA_60263_M8_COP_coated [endoplasmic reticulum] => KLMA 60263 M8 COP coated [cytoplasm]. KLMA_60263_M8_COPII_common_ERGLA_Sec12p_Sar1p_Sec23p_Sec24p_Erv29p COPII formation, no gene assigned.
- H2O [cytoplasm] + GTP [cytoplasm] + KLMA 60263 M8 COP coated [cytoplasm] => H+ [cytoplasm] + phosphate [cytoplasm] + GDP [cytoplasm] + KLMA 60263 M8[Golgi] [Golgi]. KLMA_60263_M8_COPII_common_ERGLA_Ypt1p_Uso1p_bug1p_Bet3p_Bet5p_Trs20p_Trs23p_Trs31p_Trs33p COPII fusion, no gene assigned.
- 10 H2O[endoplasmic reticulum] + 10 ATP [endoplasmic reticulum] + KLMA_60263_M9 [endoplasmic reticulum] => 10 H+[endoplasmic reticulum] + 10 phosphate [endoplasmic reticulum] + 10 ADP [endoplasmic reticulum] + KLMA_60263_M9_misf [endoplasmic reticulum]. KLMA 60263 M9 ERAD misfold sec Kar2p complex, no gene assigned.
- 2 H2O[endoplasmic reticulum] + KLMA_60263_M9_misf_G1 [endoplasmic reticulum] => 2 D-mannose [endoplasmic reticulum] + KLMA_60263_M9_misf_G2 [endoplasmic reticulum]. KLMA_60263_M9_ER demanosylation_s_ERAD3A_sec_Mns1p_complex, no gene assigned.
- 2 H2O[endoplasmic reticulum] + KLMA_60263_M9_misf_G2 [endoplasmic reticulum] => 2 D-mannose [endoplasmic reticulum] + KLMA_60263_M9_misf_G3 [endoplasmic reticulum]. KLMA_60263_M9_ERNG_FL_NG_Htm1p_Pdi1P complex ER demanosylation, no gene assigned.
- 100 H2O[endoplasmic reticulum] + 100 ATP [endoplasmic reticulum] + KLMA_60263_M9_misf2 [endoplasmic reticulum] => 100 H+[endoplasmic reticulum] + 100 phosphate [endoplasmic reticulum] + 100 ADP [endoplasmic reticulum] + KLMA_60263_M9_misfolding_acc [endoplasmic reticulum]. KLMA 60263 M9 cycle accumulation sec acc kar2p complex, no gene assigned.
- 11 H2O[endoplasmic reticulum] + 11 ATP [endoplasmic reticulum] + KLMA_60275 [endoplasmic reticulum] => 11 H+[endoplasmic reticulum] + 11 phosphate [endoplasmic reticulum] + 11 ADP [endoplasmic reticulum] + KLMA_60275_misf [endoplasmic reticulum]. KLMA 60275 ERAD misfold sec Kar2p complex, no gene assigned.
- 110 H2O[endoplasmic reticulum] + 110 ATP [endoplasmic reticulum] + KLMA_60275_misf2 [endoplasmic reticulum] => 110 H+[endoplasmic reticulum] + 110 phosphate [endoplasmic reticulum] + 110 ADP [endoplasmic reticulum] + KLMA_60275_misfolding_acc [endoplasmic reticulum]. KLMA 60275 cycle accumulation sec acc kar2p complex, no gene assigned.
- H2O[endoplasmic reticulum] + GTP [endoplasmic reticulum] + KLMA_60275 [endoplasmic reticulum] => H+[endoplasmic reticulum] + GDP [endoplasmic reticulum] + phosphate [endoplasmic reticulum] + KLMA_60275_COP_coated [endoplasmic reticulum]. KLMA_60275_COPII_TransM_ERGL1B_sec_Sec12p_Sar1p_Sec23p_Sec24p_Bet1p_Bos1p_complex Pre budding complex forming for soluble proteins, no gene assigned.
- KLMA_60275_COP_coated [endoplasmic reticulum] => KLMA 60275 COP coated [cytoplasm]. KLMA_60275_COPII_common_ERGLA_Sec12p_Sar1p_Sec23p_Sec24p_Erv29p COPII formation, no gene assigned.
- H2O [cytoplasm] + GTP [cytoplasm] + KLMA 60275 COP coated [cytoplasm] => H+ [cytoplasm] + phosphate [cytoplasm] + GDP [cytoplasm] + KLMA_60275[Golgi] [Golgi]. KLMA_60275_COPII_common_ERGLA_Ypt1p_Uso1p_bug1p_Bet3p_Bet5p_Trs20p_Trs23p_Trs31p_Trs33p COPII fusion, no gene assigned.
- H2O[endoplasmic reticulum] + KLMA_60281_GPI_G2 [endoplasmic reticulum] => oleate [endoplasmic reticulum] + KLMA_60281_GPI_G3 [endoplasmic reticulum]. KLMA_60281_GPI_removal of the unsaturated acyl chain at the sn-2 position of diacylglycerol to form lyso-GPI_Per1p, no gene assigned.
- H2O[endoplasmic reticulum] + KLMA_60281_GPI_G6_M9_misf_G1 [endoplasmic reticulum] => D-mannose [endoplasmic reticulum] + KLMA_60281_GPI_G6_M9_misf_G2 [endoplasmic reticulum]. KLMA_60281_GPI_G6_M9_ER demanosylation_s_ERAD3A_sec_Mns1p_complex, no gene assigned.
- H2O[endoplasmic reticulum] + KLMA_60281_GPI_G6_M9_misf_G2 [endoplasmic reticulum] => D-mannose [endoplasmic reticulum] + KLMA_60281_GPI_G6_M9_misf_G3 [endoplasmic reticulum]. KLMA_60281_GPI_G6_M9_ERNG_FL_NG_Htm1p_Pdi1P complex ER demanosylation, no gene assigned.
- H2O[endoplasmic reticulum] + KLMA_60281_GPI_G6_M9_misf_G3 [endoplasmic reticulum] => 6-O-2-O-alpha-D-mannosyl-(1-2)-{alpha-D-mannosyl-2-O-((2-aminoethyl)phosphoryl)-(1-2)-alpha-D-mannosyl-(1-6)-2-O-((2-aminoethyl)phosphoryl)-alpha-D-mannosyl-(1-4)-alpha-D-glucosaminyl}-O-inositol-P-ceramide C (C26) [endoplasmic reticulum] + KLMA_60281_GPI_G6_M9_misf_G4 [endoplasmic reticulum]. KLMA 60281 GPI G6 M9 GPImisfoldII, no gene assigned.
- 100 H2O[endoplasmic reticulum] + 100 ATP [endoplasmic reticulum] + KLMA_60281_GPI_G6_M9_misf2 [endoplasmic reticulum] => 100 H+[endoplasmic reticulum] + 100 phosphate [endoplasmic reticulum] + 100 ADP [endoplasmic reticulum] + KLMA_60281_GPI_G6_M9_misfolding_acc [endoplasmic reticulum]. KLMA 60281 GPI G6 M9 cycle accumulation sec acc kar2p complex, no gene assigned.
- 5 H2O[endoplasmic reticulum] + 5 ATP [endoplasmic reticulum] + KLMA_60294 [endoplasmic reticulum] => 5 H+[endoplasmic reticulum] + 5 phosphate [endoplasmic reticulum] + 5 ADP [endoplasmic reticulum] + KLMA_60294_misf [endoplasmic reticulum]. KLMA 60294 ERAD misfold sec Kar2p complex, no gene assigned.
- 50 H2O[endoplasmic reticulum] + 50 ATP [endoplasmic reticulum] + KLMA_60294_misf2 [endoplasmic reticulum] => 50 H+[endoplasmic reticulum] + 50 phosphate [endoplasmic reticulum] + 50 ADP [endoplasmic reticulum] + KLMA_60294_misfolding_acc [endoplasmic reticulum]. KLMA 60294 cycle accumulation sec acc kar2p complex, no gene assigned.
- H2O[endoplasmic reticulum] + GTP [endoplasmic reticulum] + KLMA_60294 [endoplasmic reticulum] => H+[endoplasmic reticulum] + GDP [endoplasmic reticulum] + phosphate [endoplasmic reticulum] + KLMA_60294_COP_coated [endoplasmic reticulum]. KLMA_60294_COPII_TransM_ERGL1B_sec_Sec12p_Sar1p_Sec23p_Sec24p_Bet1p_Bos1p_complex Pre budding complex forming for soluble proteins, no gene assigned.
- KLMA_60294_COP_coated [endoplasmic reticulum] => KLMA 60294 COP coated [cytoplasm]. KLMA_60294_COPII_common_ERGLA_Sec12p_Sar1p_Sec23p_Sec24p_Erv29p COPII formation, no gene assigned.
- H2O [cytoplasm] + GTP [cytoplasm] + KLMA 60294 COP coated [cytoplasm] => H+ [cytoplasm] + phosphate [cytoplasm] + GDP [cytoplasm] + KLMA_60294[Golgi] [Golgi]. KLMA_60294_COPII_common_ERGLA_Ypt1p_Uso1p_bug1p_Bet3p_Bet5p_Trs20p_Trs23p_Trs31p_Trs33p COPII fusion, no gene assigned.
- 3 H2O[endoplasmic reticulum] + KLMA_60323_G3M9 [endoplasmic reticulum] => 3 D-glucose[endoplasmic reticulum] + KLMA_60323_G2M9 [endoplasmic reticulum]. KLMA_60323_ERNG_FLI_NG_Cwh41p_complex ER Glycan trimming I, no gene assigned.